One subsystem of RA2 (SystemsBioinformatics/pub-data), a genome-scale metabolic model of Pseudomonas putida KT2440: 14 reactions and 13 genes.

- (n-2) C00001 + Cellodextrin <=> (n-2) C00031 + Cellobiose in the system. 1,4-beta-D-Glucan glucohydrolase (EC 3.2.1.21, 3.2.1.74), encoded by PP_1403.
- H2O + beta-D-Glucoside => D-Glucose + ROH in the system. D-Glucoside glucohydrolase (EC 3.2.1.21), encoded by PP_1403.
- ATP + D-Glucose <=> ADP + D-Glucose 6-phosphate in the system. ATP:D-glucose 6-phosphotransferase (EC 2.7.1.1, 2.7.1.2), encoded by PP_1011.
- D-Glucose 1-phosphate <=> D-Glucose 6-phosphate in the system. alpha-D-glucose 1,6-phosphomutase (EC 5.4.2.2, 5.4.2.5), encoded by PP_3578 or PP_1777 or PP_5288.
- C00718(n) + alpha-Maltose 1-phosphate <=> Orthophosphate + C00718(n+2) in the system. alpha-maltose 1-phosphate:(1->4)-alpha-D-glucan 4-alpha-D-maltosyltransferase (EC 2.4.99.16), encoded by PP_4060.
- Maltose <=> alpha,alpha-Trehalose in the system. Maltose alpha-D-glucosylmutase (EC 5.4.99.16), encoded by PP_4059.
- H2O + 1-alpha-D-[(1->4)-alpha-D-Glucosyl](n-1)-alpha-D-glucopyranoside <=> alpha,alpha-Trehalose + Maltodextrin in the system. 4-alpha-D-[(1->4)-alpha-D-glucano]trehalose glucanohydrolase (trehalose-producing) (EC 3.2.1.141), encoded by PP_4051.
- Maltodextrin <=> 1-alpha-D-[(1->4)-alpha-D-Glucosyl](n-1)-alpha-D-glucopyranoside in the system. maltodextrin 1-alpha-D-glucosylmutase (EC 5.4.99.15), encoded by PP_4053.
- H2O + Maltodextrin <=> Maltose in the system. maltodextrin maltohydrolase (EC 3.2.1.1, 3.2.1.2, 3.2.1.133), encoded by PP_4059.
- Starch <=> Maltose + Dextrin in the system. 1,4-alpha-D-Glucan maltohydrolase (EC 3.2.1.1, 3.2.1.2, 3.2.1.133), encoded by PP_4059.
- Amylose <=> Starch in the system. 1,4-alpha-D-Glucan:1,4-alpha-D-glucan 6-alpha-D-(1,4-alpha-D-glucano)-transferase (EC 2.4.1.18), encoded by PP_4058.
- Orthophosphate + Starch <=> D-Glucose 1-phosphate + Amylose in the system. 1,4-alpha-D-Glucan:orthophosphate alpha-D-glucosyltransferase (EC 2.4.1.1), encoded by PP_5041 or PP_4055.
- Amylose + n C00031 <=> n C00208 in the system. 1,4-alpha-D-Glucan:1,4-alpha-D-glucan 4-alpha-D-glycosyltransferase (EC 2.4.1.25), encoded by PP_4052.
- Starch + n C00001 <=> (n+1) C01935 in the system. R11261 (EC 3.2.1.68), encoded by PP_4055.

Genes: PP_1011, PP_4059, PP_4053, PP_4058, PP_5041, PP_4055, PP_1403, PP_4052, PP_3578, PP_1777, PP_5288, PP_4060, PP_4051

Subsystem: Starch and sucrose metabolism